Cell Envelope Biosynthesis in Lactobacillus iners DSM 13335
Subsystem of EMBL GEMs Lactobacillus iners DSM 13335, a genome-scale metabolic model of Lactobacillus iners DSM 13335. It holds 55 reactions and 18 genes.
The model file names no subsystems; reactions are grouped by the subsystem or pathway that their identifiers have in BiGG, VMH, KEGG or MetaCyc, so a group may be only a fragment of its pathway.

reaction | equation | compartment | EC | gene rule | PMID
Acyl-[acyl-carrier-protein] synthetase  (n-C16:0) | Acyl carrier protein + ATP + Hexadecanoate (n-C16:0) -> AMP + Palmitoyl-ACP (n-C16:0ACP) + Diphosphate | cytosol | 6.2.1.20 | - | -
Acyl-[acyl-carrier-protein] synthetase  (n-C12:0) | Acyl carrier protein + ATP + Dodecanoate (n-C12:0) -> AMP + Dodecanoyl-ACP (n-C12:0ACP) + Diphosphate | cytosol | 6.2.1. | - | -
D-alanine-D-alanine ligase (reversible) | 2 D-Alanine + ATP <-> ADP + D-Alanyl-D-alanine + H+ + Phosphate | cytosol | 6.3.2.4 | WP_006734792.1 | -
UDP-N-acetylmuramoyl-L-alanyl-D-glutamyl-meso-2,6-diaminopimeloyl-D-alanyl-D-alanine synthetase | D-Alanyl-D-alanine + ATP + UDP-N-acetylmuramoyl-L-alanyl-D-gamma-glutamyl-meso-2,6-diaminopimelate -> ADP + H+ + Phosphate + UDP-N-acetylmuramoyl-L-alanyl-D-glutamyl-meso-2,6-diaminopimeloyl-D-alanyl-D-alanine | cytosol | 6.3.2.10 | WP_006729505.1 | -
Phospho-N-acetylmuramoyl-pentapeptide-transferase (meso-2,6-diaminopimelate) | Undecaprenyl phosphate + UDP-N-acetylmuramoyl-L-alanyl-D-glutamyl-meso-2,6-diaminopimeloyl-D-alanyl-D-alanine -> Undecaprenyl-diphospho-N-acetylmuramoyl-L-alanyl-D-glutamyl-meso-2,6-diaminopimeloyl-D-alanyl-D-alanine + UMP | cytosol | 2.7.8.13 | WP_006731316.1 | -
UDP-N-acetylglucosamine-N-acetylmuramyl-(pentapeptide)pyrophosphoryl-undecaprenol N-acetylglucosamine transferase | UDP-N-acetyl-D-glucosamine + Undecaprenyl-diphospho-N-acetylmuramoyl-L-alanyl-D-glutamyl-meso-2,6-diaminopimeloyl-D-alanyl-D-alanine -> H+ + Undecaprenyl-diphospho-N-acetylmuramoyl-(N-acetylglucosamine)-L-ala-D-glu-meso-2,6-diaminopimeloyl-D-ala-D-ala + UDP | cytosol | 2.4.1.227 | WP_006729183.1 | -
Fatty-acid-CoA thioesterase (tetradecanoate) | H2O + Tetradecanoyl-CoA (n-C14:0CoA) -> CoA + H+ + Tetradecanoate (n-C14:0) | cytosol | 3.1.2.2 | - | -
Acyl-[acyl-carrier-protein] synthetase (n-C14:0) | Acyl carrier protein + ATP + Tetradecanoate (n-C14:0) -> AMP + Myristoyl-ACP (n-C14:0ACP) + Diphosphate | cytosol | 6.2.1.20 | - | -
Fatty-acid-CoA thioesterase (octadecanoate) | H2O + Stearoyl-CoA (n-C18:0CoA) -> CoA + H+ + Octadecanoate (n-C18:0) | cytosol | 3.1.2.2 | - | -
Acyl-[acyl-carrier-protein] synthetase  (n-C18:0) | Acyl carrier protein + ATP + Octadecanoate (n-C18:0) -> AMP + Octadecanoyl-ACP (n-C18:0ACP) + Diphosphate | cytosol | 6.2.1.20 | - | -
Fatty-acid-CoA thioesterase (octadecenoate) | H2O + Octadecenoyl-CoA (n-C18:1CoA) -> CoA + H+ + Octadecenoate (n-C18:1) | cytosol | - | - | -
Acyl-[acyl-carrier-protein] synthetase  (n-C18:1) | Acyl carrier protein + ATP + Octadecenoate (n-C18:1) -> AMP + Cis-octadec-11-enoyl-[acyl-carrier protein] (n-C18:1) + Diphosphate | cytosol | - | - | -
Fatty-acid-CoA ligase (tetradecenoate transport via vectoral Co-A coupling) | ATP [cytosol] + CoA [cytosol] + H+ [periplasm] + Tetradecenoate (n-C14:1) [periplasm] -> AMP [cytosol] + H+ [cytosol] + Diphosphate [cytosol] + Tetradecenoyl-CoA (n-C14:1CoA) [cytosol] | several | - | - | -
Fatty-acid-CoA thioesterase (tetradecenoate) | H2O + Tetradecenoyl-CoA (n-C14:1CoA) -> CoA + H+ + Tetradecenoate (n-C14:1) | cytosol | - | - | -
Fatty-acid-CoA ligase (hexadecanoate transport via vectoral Co-A coupling) | ATP [cytosol] + CoA [cytosol] + H+ [periplasm] + Hexadecanoate (n-C16:0) [periplasm] -> AMP [cytosol] + H+ [cytosol] + Palmitoyl-CoA (n-C16:0CoA) [cytosol] + Diphosphate [cytosol] | several | - | - | -
Fatty-acid-CoA ligase (hexadecenoate transport via vectoral Co-A coupling) | ATP [cytosol] + CoA [cytosol] + H+ [periplasm] + Hexadecenoate (n-C16:1) [periplasm] -> AMP [cytosol] + H+ [cytosol] + Hexadecenoyl-CoA (n-C16:1CoA) [cytosol] + Diphosphate [cytosol] | several | - | - | -
Fatty-acid-CoA ligase (octanoate transport via vectoral Co-A coupling) | ATP [cytosol] + CoA [cytosol] + H+ [periplasm] + Octanoate (n-C8:0) [periplasm] -> AMP [cytosol] + H+ [cytosol] + Octanoyl-CoA (n-C8:0CoA) [cytosol] + Diphosphate [cytosol] | several | - | - | -
Glucosamine-1-phosphate N-acetyltransferase | Acetyl-CoA + D-Glucosamine 1-phosphate -> N-Acetyl-D-glucosamine 1-phosphate + CoA + H+ | cytosol | 2.3.1.157 | WP_006729406.1 | -
UDP-N-acetylglucosamine diphosphorylase | N-Acetyl-D-glucosamine 1-phosphate + H+ + UTP -> Diphosphate + UDP-N-acetyl-D-glucosamine | cytosol | 2.7.7.23 | WP_006729406.1 | -
UDP-N-acetylglucosamine 1-carboxyvinyltransferase | Phosphoenolpyruvate + UDP-N-acetyl-D-glucosamine -> Phosphate + UDP-N-acetyl-3-O-(1-carboxyvinyl)-D-glucosamine | cytosol | 2.5.1.7 | WP_006729759.1 | -
UDP-N-acetylenolpyruvoylglucosamine reductase | H+ + NADPH + UDP-N-acetyl-3-O-(1-carboxyvinyl)-D-glucosamine -> NADP+ + UDP-N-acetylmuramate | cytosol | 1.3.1.98 | murB [WP_006731171_1] | -
UDP-N-acetylmuramoyl-L-alanine synthetase | L-Alanine + ATP + UDP-N-acetylmuramate -> ADP + H+ + Phosphate + UDP-N-acetylmuramoyl-L-alanine | cytosol | 6.3.2.8 | WP_006728965.1 | -
UDP-N-acetylmuramoyl-L-alanyl-D-glutamate synthetase | ATP + D-Glutamate + UDP-N-acetylmuramoyl-L-alanine -> ADP + H+ + Phosphate + UDP-N-acetylmuramoyl-L-alanyl-D-glutamate | cytosol | 6.3.2.9 | WP_006729184.1 | -
UDP-N-acetylmuramoyl-L-alanyl-D-glutamyl-meso-2,6-diaminopimelate synthetase | Meso-2,6-Diaminoheptanedioate + ATP + UDP-N-acetylmuramoyl-L-alanyl-D-glutamate -> ADP + H+ + Phosphate + UDP-N-acetylmuramoyl-L-alanyl-D-gamma-glutamyl-meso-2,6-diaminopimelate | cytosol | 6.3.2.13 | WP_006729222.1 or G6Z82_RS01570 [WP_006731750_1] | -
Alpha-D-glucose cytidylyltransferase | CTP + D-Glucose 1-phosphate + H+ <-> Diphosphate + CDP-glucose | cytosol | 2.7.7.33 | - | -
CDP glucose 4 6 dehydratase | CDP-glucose -> H2O + CDP-4-dehydro-6-deoxy-D-glucose | cytosol | 4.2.1.45 | - | -
CDP 4 dehydro 6 deoxyglucose reductase | H+ + NADH + CDP-4-dehydro-6-deoxy-D-glucose -> H2O + NAD+ + CDP-4-dehydro-3-6-dideoxy-D-glucose | cytosol | - | - | -
CDP abequose synthase | H+ + NADH + CDP-4-dehydro-3-6-dideoxy-D-glucose -> NAD+ + CDP-abequose | cytosol | - | - | -
Abequosyl transferase | CDP-abequose + Undecaprenyl diphosphate galactose-rhamnose-mannose -> CDP + H+ + Undecaprenyl diphosphate galactose-rhamnose-mannose-abequose | cytosol | - | - | -
O-antigen Acetyl-Transferase | Acetyl-CoA + Undecaprenyl diphosphate galactose-rhamnose-mannose-abequose -> CoA + Undecaprenyl diphosphate galactose-rhamnose-mannose-abequose-acetyl | cytosol | - | - | -
Glucose-1-phosphate thymidylyltransferase | DTTP + D-Glucose 1-phosphate + H+ -> DTDPglucose + Diphosphate | cytosol | 2.7.7.24 | - | -
DTDPglucose 4,6-dehydratase | DTDPglucose -> DTDP-4-dehydro-6-deoxy-D-glucose + H2O | cytosol | 4.2.1.46 | - | -
DTDP-4-dehydrorhamnose 3,5-epimerase | DTDP-4-dehydro-6-deoxy-D-glucose -> DTDP-4-dehydro-6-deoxy-L-mannose | cytosol | 5.1.3.13 | - | -
DTDP-4-dehydrorhamnose reductase | DTDP-4-dehydro-6-deoxy-L-mannose + H+ + NADPH -> DTDP-L-rhamnose + NADP+ | cytosol | 1.1.1.133 | - | -
Rhamnosyl transferase | DTDP-L-rhamnose + Undecaprenyl diphosphate galactose -> DTDP + H+ + Undecaprenyl diphosphate galactose-rhamnose | cytosol | - | - | -
Mannosyl transferase | GDP-D-mannose + Undecaprenyl diphosphate galactose-rhamnose -> GDP + H+ + Undecaprenyl diphosphate galactose-rhamnose-mannose | cytosol | - | - | -
UTP-glucose-1-phosphate uridylyltransferase (irreversible) | D-Glucose 1-phosphate + H+ + UTP -> Diphosphate + UDPglucose | cytosol | 2.7.7.9 | WP_006729830.1 | -
Glutamine-fructose-6-phosphate transaminase | D-Fructose 6-phosphate + L-Glutamine -> D-Glucosamine 6-phosphate + L-Glutamate | cytosol | 2.6.1.16 | glmS [WP_006729029_1] | -
Phosphoglucosamine mutase | D-Glucosamine 1-phosphate <-> D-Glucosamine 6-phosphate | cytosol | 5.4.2.10 | glmM [WP_006729028_1] | -
Glutamate racemase | D-Glutamate <-> L-Glutamate | cytosol | 5.1.1.3 | WP_006728851.1 | -
Mannose-1-phosphate guanylyltransferase (GDP) | GDP + H+ + D-Mannose 1-phosphate -> GDP-D-mannose + Phosphate | cytosol | 2.7.7.22 | - | -
Murein D,D-carboxypeptidase (murein5p3p) (periplasm) | H2O + Two linked disacharide pentapeptide and tripeptide murein units (uncrosslinked, middle of chain) -> D-Alanine + Two linked disacharide tetrapeptide and tripeptide murein units (uncrosslinked, middle of chain) | extracellular space | 3.4.16.4 | WP_035514746.1 | -
Murein polymerizing transglycosylase | 2 Undecaprenyl-diphospho-N-acetylmuramoyl-(N-acetylglucosamine)-L-ala-D-glu-meso-2,6-diaminopimeloyl-D-ala-D-ala -> 2 H+ + Two linked disacharide pentapeptide murein units (uncrosslinked, middle of chain) + 2 Undecaprenyl diphosphate | extracellular space | - | WP_006728978.1 | -
Murein crosslinking transpeptidase 1A:(A2pm->D-ala) (periplasm) | Two linked disacharide pentapeptide murein units (uncrosslinked, middle of chain) -> D-Alanine + Two disacharide linked murein units, pentapeptide crosslinked tetrapeptide (A2pm->D-ala) (middle of chain) | extracellular space | - | WP_006728978.1 | -
Murein D,D-carboxypeptidase (murein5px4p) (periplasm) | H2O + Two disacharide linked murein units, pentapeptide crosslinked tetrapeptide (A2pm->D-ala) (middle of chain) -> D-Alanine + Two disacharide linked murein units, tetrapeptide corsslinked tetrapeptide (A2pm->D-ala) (middle of chain) | extracellular space | 3.4.16.4 | WP_035514746.1 | -
Murein crosslinking transpeptidase 1B:(A2pm->A2pm) (periplasm) | Two linked disacharide pentapeptide murein units (uncrosslinked, middle of chain) -> D-Alanyl-D-alanine + Two disacharide linked murein units, pentapeptide corsslinked tripeptide (A2pm->A2pm) (middle of chain) | extracellular space | - | WP_006728978.1 | -
Murein D,D-carboxypeptidase (murein5p5p) (periplasm) | H2O + Two linked disacharide pentapeptide murein units (uncrosslinked, middle of chain) -> D-Alanine + Two linked disacharide pentapeptide and tetrapeptide murein units (uncrosslinked, middle of chain) | extracellular space | 3.4.16.4 | WP_035514746.1 | -
Murein D,D-carboxypeptidase (murein5p4p) (periplasm) | H2O + Two linked disacharide pentapeptide and tetrapeptide murein units (uncrosslinked, middle of chain) -> D-Alanine + Two linked disacharide tetrapeptide murein units (uncrosslinked, middle of chain) | extracellular space | 3.4.16.4 | WP_035514746.1 | -
Murein polymerizing transglycosylase 2 (three linked units) | Two linked disacharide pentapeptide murein units (uncrosslinked, middle of chain) + Undecaprenyl-diphospho-N-acetylmuramoyl-(N-acetylglucosamine)-L-ala-D-glu-meso-2,6-diaminopimeloyl-D-ala-D-ala -> H+ + Three linked disacharide pentapeptide murein units (uncrosslinked, middle of chain) + Undecaprenyl diphosphate | extracellular space | - | WP_006728978.1 | -
Murein crosslinking transpeptidase 1A:(A2pm->D-ala) (periplasm) | Three linked disacharide pentapeptide murein units (uncrosslinked, middle of chain) -> 2 D-Alanine + Three disacharide linked murein units (pentapeptide crosslinked tetrapeptide (A2pm->D-ala) tetrapeptide corsslinked tetrapeptide (A2pm->D-ala)) (middle of chain) | extracellular space | - | WP_006728978.1 | -
Murein D,D-carboxypeptidase (murein5px4px4p) (periplasm) | H2O + Three disacharide linked murein units (pentapeptide crosslinked tetrapeptide (A2pm->D-ala) tetrapeptide corsslinked tetrapeptide (A2pm->D-ala)) (middle of chain) -> D-Alanine + Three disacharide linked murein units (tetrapeptide crosslinked tetrapeptide (A2pm->D-ala) & tetrapeptide corsslinked tetrapeptide (A2pm->D-ala)) (middle of chain) | extracellular space | 3.4.16.4 | WP_035514746.1 | -
Undecaprenyl-diphosphatase (periplasm) | H2O + Undecaprenyl diphosphate -> H+ + Phosphate + Undecaprenyl phosphate | extracellular space | - | WP_006729551.1 | -
Undecaprenyl phosphate transport (external to cytoplasm) | Undecaprenyl phosphate [extracellular space] -> Undecaprenyl phosphate [cytosol] | several | - | - | -
Undecaprenol-phosphate galactosephosphotransferase | 2 H+ + Undecaprenyl phosphate + UDPgalactose -> UMP + Undecaprenyl diphosphate galactose | cytosol | - | - | -
Undecaprenyl-diphosphatase | H2O + Undecaprenyl diphosphate -> H+ + Phosphate + Undecaprenyl phosphate | cytosol | - | WP_006729551.1 | -

Genes: WP_006734792.1, WP_006729406.1, WP_006729830.1, glmS, WP_006728851.1, WP_006728978.1, WP_035514746.1, WP_006731316.1, glmM, WP_006729222.1, G6Z82_RS01570, WP_006729759.1, WP_006729183.1, WP_006729184.1, WP_006728965.1, murB, WP_006729551.1, WP_006729505.1